338188.169 (emmamglass/ProbioticsAndWomensHealth): Glycolysis / Gluconeogenesis
Organism: Bacteroides finegoldii
27 reactions and 42 genes.
The model file names no subsystems; reactions are grouped by the subsystem or pathway that their identifiers have in BiGG, VMH, KEGG or MetaCyc, so a group may be only a fragment of its pathway.
Identifiers like pdl:Pyrde_0940 are KEGG genes, often of other species, which seem to stand in for this genome's matching genes.

1. Enzyme N6-(Dihydrolipoyl)Lysine:Nad+ Oxidoreductase; Dihydrolipoyl Dehydrogenase, EC 1.8.1.4
   Dihydrolipoamide-E + NAD ⇌ Enzyme N6-(lipoyl)lysine + NADH + H+  (cytosol)
   Genes: pdl:Pyrde_0940 or awo:Awo_c01690 or bxy:BXY_23280

2. Acetyl-Coa Synthetase, EC 6.2.1.1
   ATP + CoA + Acetate → PPi + AMP + Acetyl-CoA + H+  (cytosol)
   Genes: bcae:A4V03_00805 or rch:RUM_09930

3. pyruvate synthase, EC 1.2.7.-, 1.2.7.1
   CoA + Pyruvate + 2 Oxidizedferredoxin ⇌ CO2 + Acetyl-CoA + H+ + 2 Reducedferredoxin  (cytosol)
   Genes: bxy:BXY_15370 or bdo:EL88_24065 or bxy:BXY_14220 or phy:AJ81_02945 or bun:Bun01g_05360 or bxy:BXY_15350

4. Acetate--Coa Ligase (Adp-Forming), EC 6.2.1.13
   ATP + CoA + Acetate ⇌ ADP + Phosphate + Acetyl-CoA  (cytosol)
   Genes: thv:ADU37_CDS00650

5. Aldose 1-epimerase, EC 5.1.3.3
   D-Glucose ⇌ beta-D-Glucose  (cytosol)
   Genes: bcae:A4V03_06545 or pdn:HMPREF9137_1999 or bcac:CGC64_10370

6. Glucokinase, EC 2.7.1.1, 2.7.1.2
   ATP + beta-D-Glucose ⇌ beta-D-Glucose 6-phosphate + ADP + H+  (cytosol)
   Genes: bcae:A4V03_15525 or boa:Bovatus_04860 or bxy:BXY_11840 or bcy:Bcer98_2991

7. Glucose-6-Phosphate Isomerase, EC 5.1.3.15, 5.3.1.9
   D-glucose-6-phosphate ⇌ beta-D-Glucose 6-phosphate  (cytosol)
   Genes: boa:Bovatus_02188

8. Glucose-6-Phosphate Isomerase, EC 5.3.1.9
   beta-D-Glucose 6-phosphate ⇌ D-fructose-6-phosphate  (cytosol)
   Genes: boa:Bovatus_02188

9. 3-PGK, EC 2.7.2.3
   ATP + 3-Phosphoglycerate ⇌ 1,3-Bisphospho-D-glycerate + ADP  (cytosol)
   Genes: bcae:A4V03_12355

10. 3-phosphoglyceraldehyde dehydrogenase, EC 1.2.1.12, 1.2.1.59
   NAD + Phosphate + Glyceraldehyde3-phosphate ⇌ NADH + H+ + 1,3-Bisphospho-D-glycerate  (cytosol)
   Genes: bcae:A4V03_02730

11. Phosphoglucomutase, EC 5.4.2.2, 5.4.2.5
   Glucose-1-phosphate ⇌ D-glucose-6-phosphate  (cytosol)
   Genes: bxy:BXY_45690 or salx:SALLE_v1c03860

12. 2-Phospho-D-glycerate 2,3-phosphomutase, EC 5.4.2.1, 5.4.2.11, 5.4.2.12
   3-Phosphoglycerate ⇌ 2-Phospho-D-glycerate  (cytosol)
   Genes: boa:Bovatus_03554 or bxy:BXY_46520 or bcac:CGC64_06550 or rer:RER_23170

13. 14-3-2-protein, EC 4.2.1.11
   2-Phospho-D-glycerate ⇌ H2O + Phosphoenolpyruvate  (cytosol)
   Genes: boa:Bovatus_04767

14. ATP:pyruvate 2-O-phosphotransferase, EC 2.7.1.40
   ADP + Phosphoenolpyruvate + H+ ⇌ ATP + Pyruvate  (cytosol)
   Genes: bcac:CGC64_02635

15. pyruvate dehydrogenase E1 component alpha subunit, EC 1.2.4.1, 2.2.1.6, 4.1.1.1
   Pyruvate + TPP + H+ → CO2 + 2-Hydroxyethyl-ThPP  (cytosol)
   Genes: boa:Bovatus_02122 or bxy:BXY_12260

16. ATP:oxaloacetate carboxy-lyase (transphosphorylating), EC 4.1.1.49
   ATP + Oxaloacetate ⇌ ADP + CO2 + Phosphoenolpyruvate  (cytosol)
   Genes: bcac:CGC64_02310

17. Protein-N(pai)-phosphohistidine:sugar N(pai)-phosphotransferase, EC 2.7.1.69
   Salicin + Protein N-pros-phosphohistidine ⇌ Salicin-6P + Protein histidine  (cytosol)
   Genes: rpy:Y013_08670

18. Protein-N(pai)-phosphohistidine:sugar N(pai)-phosphotransferase, EC 2.7.1.69
   Protein N-pros-phosphohistidine + ALPHA-D-GLUCOSE ⇌ Protein histidine + 6-O-phosphonato-alpha-D-glucopyranose  (cytosol)
   Genes: rpy:Y013_08670

19. Protein-N(pai)-phosphohistidine:sugar N(pai)-phosphotransferase, EC 2.7.1.69
   Ursin + Protein N-pros-phosphohistidine ⇌ Arbutin-6P + Protein histidine  (cytosol)
   Genes: rpy:Y013_08670

20. ATP:alpha-D-glucose 6-phosphotransferase, EC 2.7.1.1, 2.7.1.2
   ATP + ALPHA-D-GLUCOSE ⇌ 6-O-phosphonato-alpha-D-glucopyranose + ADP + H+  (cytosol)
   Genes: bcae:A4V03_15525 or boa:Bovatus_04860 or bxy:BXY_11840 or bcy:Bcer98_2991

21. RXN-6182, EC 5.3.1.9
   6-O-phosphonato-alpha-D-glucopyranose ⇌ 6-O-phosphonato-beta-D-fructofuranose  (cytosol)
   Genes: boa:Bovatus_02188

22. 6-phosphofructokinase, EC 2.7.1.11
   ATP + 6-O-phosphonato-beta-D-fructofuranose ⇌ ADP + H+ + 1,6-di-O-phosphonato-beta-D-fructofuranose  (cytosol)
   Genes: bcac:CGC64_18180 or bcac:CGC64_04325

23. D-fructose 1,6-diphosphatase, EC 3.1.3.11
   H2O + 1,6-di-O-phosphonato-beta-D-fructofuranose ⇌ Phosphate + 6-O-phosphonato-beta-D-fructofuranose  (cytosol)
   Genes: boa:Bovatus_00349

24. 1,6-Diphosphofructose aldolase, EC 4.1.2.13
   1,6-di-O-phosphonato-beta-D-fructofuranose ⇌ Glycerone-phosphate + Glyceraldehyde3-phosphate  (cytosol)
   Genes: bth:BT_1659 or bxy:BXY_46910

25. Triosephosphate Isomerase, EC 5.3.1.1
   Glyceraldehyde3-phosphate ⇌ Glycerone-phosphate  (cytosol)
   Genes: peo:AS203_08950

26. Alpha-D-Glucose-1-Phosphate Phosphohydrolase, EC 3.1.3.10
   H2O + Glucose-1-phosphate → Phosphate + ALPHA-D-GLUCOSE  (cytosol)
   Genes: bth:BT_2542

27. ALCOHOL-DEHYDROG-RXN, EC 1.1.1.1, 1.1.1.71
   Ethanol + NAD ⇌ NADH + H+ + Acetaldehyde  (cytosol)
   Genes: bfr:BF1290

Genes: pdl:Pyrde_0940, awo:Awo_c01690, bxy:BXY_23280, peo:AS203_08950, bcae:A4V03_00805, rch:RUM_09930, bcae:A4V03_06545, pdn:HMPREF9137_1999, bcac:CGC64_10370, bcae:A4V03_15525, boa:Bovatus_04860, bxy:BXY_11840, bcy:Bcer98_2991, bcae:A4V03_12355, bcac:CGC64_18180, bcac:CGC64_04325, bxy:BXY_45690, salx:SALLE_v1c03860, bxy:BXY_15370, bdo:EL88_24065, bxy:BXY_14220, phy:AJ81_02945, bun:Bun01g_05360, bxy:BXY_15350, boa:Bovatus_02122, bxy:BXY_12260, boa:Bovatus_03554, bxy:BXY_46520, bcac:CGC64_06550, rer:RER_23170, rpy:Y013_08670, boa:Bovatus_02188, boa:Bovatus_00349, boa:Bovatus_04767, bcae:A4V03_02730, bcac:CGC64_02635, bth:BT_1659, bxy:BXY_46910, bcac:CGC64_02310, bth:BT_2542, thv:ADU37_CDS00650, bfr:BF1290